AGORA2 Streptococcus pyogenes MGAS8232: Vitamin B2 metabolism
Organism: Streptococcus pyogenes MGAS8232
5 reactions and 6 genes.

- 4 Fe2+ + 4 H+ + O2 => 4 Fe3+ + 2 H2O in the cytosol. Ferroxidase (EC 1.16.3.1), encoded by SPYM18_RS06670. MetaNetX MNXR2250.
- ATP + GTP => AMP + Guanosine 3-diphosphate 5-triphosphate + H+ in the cytosol. GTP diphosphokinase (EC 2.7.6.5), encoded by SPYM18_RS08805 or (SPYM18_RS04685 or SPYM18_RS04010). MetaNetX MNXR69192.
- H2O + NMN => phosphate + N-Ribosylnicotinamide in the cytosol. 5-Nucleotidase (dTMP) (EC 3.1.3.35, 3.1.3.5, 3.1.3.89), encoded by SPYM18_RS04005. MetaNetX MNXR15016.
- ATP + Riboflavin => ADP + FMN + H+ in the cytosol. Riboflavin Kinase (EC 2.7.1.26), encoded by SPYM18_RS05195 and SPYM18_RS05195. KEGG R00549; MetaNetX MNXR103429.
- ATP + FMN + H+ => FAD + Diphosphate in the cytosol. FMN Adenylyltransferase (EC 2.7.7.2), encoded by SPYM18_RS05195 and SPYM18_RS05195. Rhea 17240; KEGG R00161; MetaNetX MNXR95501.